threo-tetrahydrobiopterin biosynthesis in an organism or community that the file does not name
Subsystem of filtered-Reactions.tbl (DriesClose/Validation-PaRMMoSaHN), a genome-scale metabolic model of an organism or community that the file does not name. It holds 5 reactions and 1 gene.

1. GTP 7,8-8,9-dihydrolase (rxn00299_c0), EC 3.5.4.16
   H2O + GTP → 2 H+ + Formate + 7,8-Dihydroneopterin 3'-triphosphate  (cytosol)
   Genes: MAHDIM_06575

2. formamidopyrimidine nucleoside triphosphate amidohydrolase (rxn03419_c0), EC 3.5.4.16
   H2O + Formamidopyrimidine nucleoside triphosphate ⇌ H+ + Formate + 2,5-Diaminopyrimidine nucleoside triphosphate  (cytosol)
   Genes: MAHDIM_06575

3. 2,5-Diaminopyrimidine nucleoside triphosphate mutase (rxn03421_c0), EC 3.5.4.16
   2,5-Diaminopyrimidine nucleoside triphosphate ⇌ 2,5-Diamino-6-(5'-triphosphoryl-3',4'-trihydroxy-2'-oxopentyl)- amino-4-oxopyrimidine  (cytosol)
   Genes: MAHDIM_06575

4. 2-Amino-4-hydroxy-6-(erythro-1,2,3-trihydroxypropyl) dihydropteridine triphosphate hydrolase (rxn03174_c0), EC 3.5.4.16
   2,5-Diamino-6-(5'-triphosphoryl-3',4'-trihydroxy-2'-oxopentyl)- amino-4-oxopyrimidine → H2O + 7,8-Dihydroneopterin 3'-triphosphate  (cytosol)
   Genes: MAHDIM_06575

5. GTP 8,9-hydrolase (rxn00302_c0), EC 3.5.4.16
   H2O + GTP → H+ + Formamidopyrimidine nucleoside triphosphate  (cytosol)
   Genes: MAHDIM_06575